One subsystem of Lactobacillus salivarius strain KLW010 (Tjmoutinho/Lactobacillus), a genome-scale metabolic model of Ligilactobacillus salivarius: 12 reactions and 14 genes.
The model file names no subsystems; reactions are grouped by the subsystem or pathway that their identifiers have in BiGG, VMH, KEGG or MetaCyc, so a group may be only a fragment of its pathway.

1. Methylthioadenosine methylthioribohydrolase, EC 3.2.2.16, 3.2.2.9
   H2O + 5-Methylthioadenosine <-> Adenine + 5-Methylthio-D-ribose  (cytosol)
   Genes: 1624__SBML_DOTdSBML_DOT__peg_._1705 and 1624__SBML_DOTdSBML_DOT__peg_._1705

2. S-Adenosyl-L-homocysteine homocysteinylribohydrolase, EC 3.2.2.9
   H2O + S-Adenosyl-homocysteine <-> Adenine + S-Ribosylhomocysteine  (cytosol)
   Genes: 1624__SBML_DOTdSBML_DOT__peg_._1705 and 1624__SBML_DOTdSBML_DOT__peg_._1705

3. O-acetyl-L-homoserine acetate-lyase (L-homocysteine forming)
   H2S2O3 + O-Acetyl-L-homoserine + trdrd -> Acetate + H+ + Sulfite + Homocysteine + trdox  (cytosol)
   Genes: 1624__SBML_DOTdSBML_DOT__peg_._2214 or 1624__SBML_DOTdSBML_DOT__peg_._804

4. S-Adenosyl-L-methionine:L-homocysteine S-methyltransferase, EC 2.1.1.10
   S-Adenosyl-L-methionine + Homocysteine <-> S-Adenosyl-homocysteine + L-Methionine + H+  (cytosol)
   Genes: 1624__SBML_DOTdSBML_DOT__peg_._2180

5. ATP:L-methionine S-adenosyltransferase, EC 2.5.1.6
   H2O + ATP + L-Methionine -> Phosphate + PPi + S-Adenosyl-L-methionine + H+  (cytosol)
   Genes: 1624__SBML_DOTdSBML_DOT__peg_._766

6. 2-keto-4-methylthiobutyrate transamination, EC 2.6.1.5, 2.6.1.57
   L-Glutamate + 4-methylthio 2-oxobutyrate <-> 2-Oxoglutarate + L-Methionine  (cytosol)
   Genes: 1624__SBML_DOTdSBML_DOT__peg_._135

7. 3-Mercaptolactate:NAD+ oxidoreductase, EC 1.1.1.27
   NAD + 3-Mercaptolactate <-> NADH + H+ + Mercaptopyruvate  (cytosol)
   Genes: 1624__SBML_DOTdSBML_DOT__peg_._1542 or 1624__SBML_DOTdSBML_DOT__peg_._696 or 1624__SBML_DOTdSBML_DOT__peg_._930

8. Succinyl-CoA:L-homoserine O-succinyltransferase, EC 2.3.1.46
   Succinyl-CoA + L-Homoserine -> CoA + O-Succinyl-L-homoserine  (cytosol)
   Genes: 1624__SBML_DOTdSBML_DOT__peg_._2197 or 1624__SBML_DOTdSBML_DOT__peg_._2215

9. O4-succinyl-L-homoserine:hydrogen sulfide S-(3-amino-3-carboxypropyl)transferase, EC 2.5.1.-, 2.5.1.48
   H2S + O-Succinyl-L-homoserine -> Succinate + Homocysteine  (cytosol)
   Genes: 1624__SBML_DOTdSBML_DOT__peg_._2214 or 1624__SBML_DOTdSBML_DOT__peg_._804

10. O3-acetyl-L-serine:hydrogen-sulfide 2-amino-2-carboxyethyltransferase, EC 2.5.1.47, 2.5.1.65
   H2S + O-Acetyl-L-serine -> Acetate + L-Cysteine  (cytosol)
   Genes: 1624__SBML_DOTdSBML_DOT__peg_._2198

11. L-Cysteine hydrogen-sulfide-lyase (deaminating; pyruvate-forming), EC 4.1.99.1, 4.4.1.1, 4.4.1.28
   H2O + L-Cysteine -> NH3 + Pyruvate + H+ + H2S  (cytosol)
   Genes: 1624__SBML_DOTdSBML_DOT__peg_._47 or 1624__SBML_DOTdSBML_DOT__peg_._605

12. O-acetyl-L-homoserine:hydrogen sulfide S-(3-amino-3-carboxypropyl)transferase, EC 2.5.1.49, 4.2.99.10
   H2S + O-Acetyl-L-homoserine -> Acetate + Homocysteine  (cytosol)
   Genes: 1624__SBML_DOTdSBML_DOT__peg_._2214 or 1624__SBML_DOTdSBML_DOT__peg_._804

Subsystem: Cysteine and methionine metabolism